Transport, extracellular in Streptococcus agalactiae GB00653 (part 3 of 3)
Subsystem of AGORA2 Streptococcus agalactiae GB00653, a genome-scale metabolic model of Streptococcus agalactiae GB00653, version 2.01. It holds 463 reactions and 133 genes.

reaction | equation | compartment | EC | gene rule | PMID
NH4tb: Transport of Ammonium ion | Ammonium [extracellular space] <=> Ammonium [cytosol] | several | 3.2.1.18 | - | -
NSLDP_M5_GLCt2: Glucuronate transport in via proton symport Nisoldipine (M5) Glucuronide | H+ [extracellular space] + Nisoldipine (M5) Glucuronide [extracellular space] => H+ [cytosol] + Nisoldipine (M5) Glucuronide [cytosol] | several | - | - | -
NSLDP_M5te: beta-glucuronidase reaction product export Nisoldipine (M5) | Nisoldipine (M5) [cytosol] => Nisoldipine (M5) [extracellular space] | several | - | - | -
NVERP_GLCt2: Glucuronate transport in via proton symport Norverapamil Glucuronide | H+ [extracellular space] + Norverapamil Glucuronide [extracellular space] => H+ [cytosol] + Norverapamil Glucuronide [cytosol] | several | - | - | -
NVERPte: beta-glucuronidase reaction product export Norverapamil | Norverapamil [cytosol] => Norverapamil [extracellular space] | several | - | - | -
N_OH_PHTN_GLCt2: Glucuronate transport in via proton symport N-Hydroxylated Phenacetin Glucuronide | N-Hydroxylated Phenacetin Glucuronide [extracellular space] + H+ [extracellular space] => N-Hydroxylated Phenacetin Glucuronide [cytosol] + H+ [cytosol] | several | - | - | -
N_OH_PHTNte: beta-glucuronidase reaction product export N-Hydroxylated Phenacetin | N-Hydroxylated Phenacetin [cytosol] => N-Hydroxylated Phenacetin [extracellular space] | several | - | - | -
O2t5i: O2 transport in via diffusion | O2 [extracellular space] => O2 [cytosol] | several | - | - | -
ODSM_EGLTMN_GLCt2: Glucuronate transport in via proton symport O-Desmethylepigalantamine Glucuronide | H+ [extracellular space] + O-Desmethylepigalantamine Glucuronide [extracellular space] => H+ [cytosol] + O-Desmethylepigalantamine Glucuronide [cytosol] | several | - | - | -
ODSM_EGLTMNte: beta-glucuronidase reaction product export O-Desmethylepigalantamine | O-Desmethylepigalantamine [cytosol] => O-Desmethylepigalantamine [extracellular space] | several | - | - | -
ODSM_GLTMN_GLCt2: Glucuronate transport in via proton symport O-Desmethylgalantamine Glucuronide | H+ [extracellular space] + O-Desmethylgalantamine Glucuronide [extracellular space] => H+ [cytosol] + O-Desmethylgalantamine Glucuronide [cytosol] | several | - | - | -
ODSM_GLTMNte: beta-glucuronidase reaction product export O-Desmethylgalantamine | O-Desmethylgalantamine [cytosol] => O-Desmethylgalantamine [extracellular space] | several | - | - | -
OH_ETR_GLCt2: Glucuronate transport in via proton symport Etravarine Monohydroxylated Glucuronide (M7) | H+ [extracellular space] + Etravarine Monohydroxylated Glucuronide (M7) [extracellular space] => H+ [cytosol] + Etravarine Monohydroxylated Glucuronide (M7) [cytosol] | several | - | - | -
OH_ETRte: beta-glucuronidase reaction product export Etravarine Monohydroxylated (M1  M2  M3) | Etravarine Monohydroxylated (M1, M2, M3) [cytosol] => Etravarine Monohydroxylated (M1, M2, M3) [extracellular space] | several | - | - | -
OH_PBL_GLCt2: Glucuronate transport in via proton symport Phenobarbital O-Glucuronide | H+ [extracellular space] + Phenobarbital O-Glucuronide [extracellular space] => H+ [cytosol] + Phenobarbital O-Glucuronide [cytosol] | several | - | - | -
OH_PBLte: beta-glucuronidase reaction product export P-Hydroxyphenobarbital | P-Hydroxyphenobarbital [cytosol] => P-Hydroxyphenobarbital [extracellular space] | several | - | - | -
PHEt2r: L-phenylalanine reversible transport via proton symport | H+ [extracellular space] + L-phenylalanine [extracellular space] <=> H+ [cytosol] + L-phenylalanine [cytosol] | several | - | - | -
PHPPA_GLCt2: Glucuronate transport in via proton symport 3-(3-Hydroxyphenyl)Propionate Glucuronide | H+ [extracellular space] + 3-(3-Hydroxyphenyl)Propionate Glucuronide [extracellular space] => H+ [cytosol] + 3-(3-Hydroxyphenyl)Propionate Glucuronide [cytosol] | several | - | - | -
PHPPAte: beta-glucuronidase reaction product export 3-(3-hydroxyphenyl)propionate | p-hydroxyphenylpropionic acid [cytosol] => p-hydroxyphenylpropionic acid [extracellular space] | several | - | - | -
PHTN_GLCt2: Glucuronate transport in via proton symport Phenacetin Glucuronide | H+ [extracellular space] + Phenacetin Glucuronide [extracellular space] => H+ [cytosol] + Phenacetin Glucuronide [cytosol] | several | - | - | -
PIabc: phosphate transport via ABC system | ATP [cytosol] + H2O [cytosol] + phosphate [extracellular space] => ADP [cytosol] + H+ [cytosol] + 2 phosphate [cytosol] | several | 3.6.3.27 | (SAG0336_RS113280 or SAG0336_RS111695 or SAG0336_RS111700) and (SAG0336_RS111705 or SAG0336_RS113285) and (SAG0336_RS111710 or SAG0336_RS113290) and (SAG0336_RS113295 or SAG0336_RS111715) | -
PNTOabc: Pantothenate transport via ECF transporter | ATP [cytosol] + H2O [cytosol] + (R)-Pantothenate [extracellular space] => ADP [cytosol] + H+ [cytosol] + phosphate [cytosol] + (R)-Pantothenate [cytosol] | several | - | - | -
PROB_GLCt2: Glucuronate transport in via proton symport Probenecid Acyl Beta-D-Glucuronide | H+ [extracellular space] + Probenecid Acyl Beta-D-Glucuronide [extracellular space] => H+ [cytosol] + Probenecid Acyl Beta-D-Glucuronide [cytosol] | several | - | - | -
PROBte: beta-glucuronidase reaction product export Probenecid | Probenecid [cytosol] => Probenecid [extracellular space] | several | - | - | -
PRONT_GLCt2: Glucuronate transport in via proton symport Prontosil Glucuronide | H+ [extracellular space] + Prontosil Glucuronide [extracellular space] => H+ [cytosol] + Prontosil Glucuronide [cytosol] | several | - | - | -
PRONTte: beta-glucuronidase reaction product export Prontosil | Prontosil [cytosol] => Prontosil [extracellular space] | several | - | - | -
PROPL_GLCt2: Glucuronate transport in via proton symport Propranolol Glucuronide | H+ [extracellular space] + Propranolol Glucuronide [extracellular space] => H+ [cytosol] + Propranolol Glucuronide [cytosol] | several | - | - | -
PROPLte: beta-glucuronidase reaction product export Propranolol | Propranolol [cytosol] => Propranolol [extracellular space] | several | - | - | -
PROabc: L-proline transport via ABC system | ATP [cytosol] + H2O [cytosol] + L-proline [extracellular space] => ADP [cytosol] + H+ [cytosol] + phosphate [cytosol] + L-proline [cytosol] | several | - | SAG0336_RS118775 or SAG0336_RS0111365 | -
PRX_MII_GLCt2: Glucuronate transport in via proton symport Paroxetine Mii Glucuronide | H+ [extracellular space] + Paroxetine Mii Glucuronide [extracellular space] => H+ [cytosol] + Paroxetine Mii Glucuronide [cytosol] | several | - | - | -
PRX_MIIte: beta-glucuronidase reaction product export Paroxetine Mii | Paroxetine Mii [cytosol] => Paroxetine Mii [extracellular space] | several | - | - | -
PRX_MI_GLCt2: Glucuronate transport in via proton symport Paroxetine Mi Glucuronide | H+ [extracellular space] + Paroxetine Mi Glucuronide [extracellular space] => H+ [cytosol] + Paroxetine Mi Glucuronide [cytosol] | several | - | - | -
PRX_MIte: beta-glucuronidase reaction product export Paroxetine Mi | Paroxetine Mi [cytosol] => Paroxetine Mi [extracellular space] | several | - | - | -
PTRCabc: Putrescine-ABC transport | ATP [cytosol] + H2O [cytosol] + Putrescine [extracellular space] => ADP [cytosol] + H+ [cytosol] + phosphate [cytosol] + Putrescine [cytosol] | several | 3.6.3.31 | unknown genes and SAG0336_RS112255 and SAG0336_RS112265 and SAG0336_RS112270 and SAG0336_RS112260 and unknown gene | -
PTVSTGLUCt2: Glucuronate transport in via proton symport pitavastatin-glucuronide | H+ [extracellular space] + pitavastatin-glucuronide [extracellular space] => H+ [cytosol] + pitavastatin-glucuronide [cytosol] | several | - | - | -
PTVSTte: beta-glucuronidase reaction product export pitavastatin | pitavastatin [cytosol] => pitavastatin [extracellular space] | several | - | - | -
PVSGLUCt2: Glucuronate transport in via proton symport pravastatin glucuronide | H+ [extracellular space] + pravastatin glucuronide [extracellular space] => H+ [cytosol] + pravastatin glucuronide [cytosol] | several | - | - | -
PVSte: beta-glucuronidase reaction product export pravastatin | pravastatin [cytosol] => pravastatin [extracellular space] | several | - | - | -
Q8abc: Ubiquinone-8 uptake via ABC transporter | ATP [cytosol] + H2O [cytosol] + Ubiquinone-8 [extracellular space] => ADP [cytosol] + H+ [cytosol] + phosphate [cytosol] + Ubiquinone-8 [cytosol] | several | - | - | -
R406_GLCt2: Glucuronate transport in via proton symport Lactam N-Glucuronide Of R406 | H+ [extracellular space] + Lactam N-Glucuronide Of R406 [extracellular space] => H+ [cytosol] + Lactam N-Glucuronide Of R406 [cytosol] | several | - | - | -
R406te: beta-glucuronidase reaction product export R406 | R406 [cytosol] => R406 [extracellular space] | several | - | - | -
R529_GLCt2: Glucuronate transport in via proton symport Glucuronide R529 | H+ [extracellular space] + Glucuronide R529 [extracellular space] => H+ [cytosol] + Glucuronide R529 [cytosol] | several | - | - | -
R529te: beta-glucuronidase reaction product export R529 | R529 [cytosol] => R529 [extracellular space] | several | - | - | -
REGFNBte: beta-glucuronidase reaction product export regorafenib | Regorafenib [cytosol] => Regorafenib [extracellular space] | several | - | - | -
REP_GLCt2: Glucuronate transport in via proton symport Repaglinide Acyl-Beta-D-Glucuronide | H+ [extracellular space] + Repaglinide Acyl-Beta-D-Glucuronide [extracellular space] => H+ [cytosol] + Repaglinide Acyl-Beta-D-Glucuronide [cytosol] | several | - | - | -
REPte: beta-glucuronidase reaction product export Repaglinide | Repaglinide [cytosol] => Repaglinide [extracellular space] | several | - | - | -
RIBFLVt2r: riboflavin transport in via proton symport reversible | H+ [extracellular space] + Riboflavin [extracellular space] <=> H+ [cytosol] + Riboflavin [cytosol] | several | - | SAG0336_RS116475 | -
RPN_104557_CB_GLCt2: Glucuronate transport in via proton symport SKF 104557 Carbamyl Glucuronide | H+ [extracellular space] + SKF 104557 Carbamyl Glucuronide [extracellular space] => H+ [cytosol] + SKF 104557 Carbamyl Glucuronide [cytosol] | several | - | - | -
RPN_104557te: beta-glucuronidase reaction product export SKF 104557  (N-Despropyl Ropinirole) | SKF 104557 (N-Despropyl Ropinirole) [cytosol] => SKF 104557 (N-Despropyl Ropinirole) [extracellular space] | several | - | - | -
RPN_96990_GLCt2: Glucuronate transport in via proton symport SKF 96990 Glucuronide | H+ [extracellular space] + SKF 96990 Glucuronide [extracellular space] => H+ [cytosol] + SKF 96990 Glucuronide [cytosol] | several | - | - | -
RPN_96990te: beta-glucuronidase reaction product export SKF 96990 | SKF 96990 [cytosol] => SKF 96990 [extracellular space] | several | - | - | -
RPN_OH_GLCt2: Glucuronate transport in via proton symport SKF 89124 Glucuronide | H+ [extracellular space] + SKF 89124 Glucuronide [extracellular space] => H+ [cytosol] + SKF 89124 Glucuronide [cytosol] | several | - | - | -
RPN_OHte: beta-glucuronidase reaction product export Hydroxy Ropinirole | Hydroxy Ropinirole [cytosol] => Hydroxy Ropinirole [extracellular space] | several | - | - | -
RSVGLUCt2: Glucuronate transport in via proton symport rosuvastatin-glucuronide | H+ [extracellular space] + rosuvastatin-glucuronide [extracellular space] => H+ [cytosol] + rosuvastatin-glucuronide [cytosol] | several | - | - | -
RSVte: beta-glucuronidase reaction product export rosuvastatin | rosuvastatin [cytosol] => rosuvastatin [extracellular space] | several | - | - | -
R_6OH_WARF_GLCt2: Glucuronate transport in via proton symport R-6-Hydroxywarfarin Glucuronate | R-6-Hydroxywarfarin Glucuronate [extracellular space] + H+ [extracellular space] => R-6-Hydroxywarfarin Glucuronate [cytosol] + H+ [cytosol] | several | - | - | -
R_6OH_WARFte: beta-glucuronidase reaction product export R-6-Hydroxywarfarin | R-6-Hydroxywarfarin [cytosol] => R-6-Hydroxywarfarin [extracellular space] | several | - | - | -
R_7OH_WARF_GLCt2: Glucuronate transport in via proton symport R-7-Hydroxy Warfarin Glucuronate | R-7-Hydroxy Warfarin Glucuronate [extracellular space] + H+ [extracellular space] => R-7-Hydroxy Warfarin Glucuronate [cytosol] + H+ [cytosol] | several | - | - | -
R_7OH_WARFte: beta-glucuronidase reaction product export R-7-Hydroxywarfarin | R-7-Hydroxywarfarin [cytosol] => R-7-Hydroxywarfarin [extracellular space] | several | - | - | -
R_8OH_WARF_GLCt2: Glucuronate transport in via proton symport R-8-Hydroxywarfarin Glucuronate | R-8-Hydroxywarfarin Glucuronate [extracellular space] + H+ [extracellular space] => R-8-Hydroxywarfarin Glucuronate [cytosol] + H+ [cytosol] | several | - | - | -
R_8OH_WARFte: beta-glucuronidase reaction product export R-8-Hydroxywarfarin | R-8-Hydroxywarfarin [cytosol] => R-8-Hydroxywarfarin [extracellular space] | several | - | - | -
SALCpts: salicin transport via PEP:Pyr PTS | Phosphoenolpyruvate [cytosol] + Salicin [extracellular space] => Pyruvate [cytosol] + Salicin 6-phosphate [cytosol] | several | - | (SAG0336_RS118400 or SAG0336_RS112820) and (SAG0336_RS112820 or SAG0336_RS118400) and SAG0336_RS118250 and (SAG0336_RS118400 or SAG0336_RS112820) and unknown gene | -
SBTpts: D sorbitol transport via PEPPyr PTS | Phosphoenolpyruvate [cytosol] + D-glucitol [extracellular space] => Pyruvate [cytosol] + D-Sorbitol 6-phosphate [cytosol] | several | - | SAG0336_RS118250 and unknown genes | -
SB_611855te: beta-glucuronidase reaction product export Sb-611855 (Intermediate Of M3) | Sb-611855 (Intermediate Of M3) [cytosol] => Sb-611855 (Intermediate Of M3) [extracellular space] | several | - | - | -
SB_Yte: beta-glucuronidase reaction product export Sb_Y (Intermediate Of M4) | Sb_Y (Intermediate Of M4) [cytosol] => Sb_Y (Intermediate Of M4) [extracellular space] | several | - | - | -
SCH_488128t2: Glucuronate transport in via proton symport SCH 488128 | H+ [extracellular space] + SCH 488128 [extracellular space] => H+ [cytosol] + SCH 488128 [cytosol] | several | - | - | -
SCH_57871_GLCt2: Glucuronate transport in via proton symport SCH 57871 Glucuronide | H+ [extracellular space] + SCH 57871 Glucuronide [extracellular space] => H+ [cytosol] + SCH 57871 Glucuronide [cytosol] | several | - | - | -
SCH_57871te: beta-glucuronidase reaction product export SCH 57871 | SCH 57871 [cytosol] => SCH 57871 [extracellular space] | several | - | - | -
SERt2r: L-serine reversible transport via proton symport | H+ [extracellular space] + L-serine [extracellular space] <=> H+ [cytosol] + L-serine [cytosol] | several | - | - | -
SFND_1689_GLCt2: Glucuronate transport in via proton symport Nw 1689 Acyl Glucuronide | H+ [extracellular space] + Nw 1689 Acyl Glucuronide [extracellular space] => H+ [cytosol] + Nw 1689 Acyl Glucuronide [cytosol] | several | - | - | -
SFND_1689te: beta-glucuronidase reaction product export Nw 1689 (N-Dealkylated Safinamide) | Nw 1689 (N-Dealkylated Safinamide) [cytosol] => Nw 1689 (N-Dealkylated Safinamide) [extracellular space] | several | - | - | -
SFTZ_GLCt2: Glucuronate transport in via proton symport Sulfathiazole Glucuronide | H+ [extracellular space] + Sulfathiazole Glucuronide [extracellular space] => H+ [cytosol] + Sulfathiazole Glucuronide [cytosol] | several | - | - | -
SFTZte: beta-glucuronidase reaction product export Sulfathiazole | Sulfathiazole [cytosol] => Sulfathiazole [extracellular space] | several | - | - | -
SIMVGLUCt2: Glucuronate transport in via proton symport simvastatin-acyl-glucuronide | H+ [extracellular space] + simvastatin-acyl-glucuronide [extracellular space] => H+ [cytosol] + simvastatin-acyl-glucuronide [cytosol] | several | - | - | -
SMAP_GLCt2: Glucuronate transport in via proton symport 2-Sulfamoylacetylphenol Glucuronide | H+ [extracellular space] + 2-Sulfamoylacetylphenol Glucuronide [extracellular space] => H+ [cytosol] + 2-Sulfamoylacetylphenol Glucuronide [cytosol] | several | - | - | -
SMAPte: beta-glucuronidase reaction product export 2-Sulfamoylacetylphenol | 2-Sulfamoylacetylphenol [cytosol] => 2-Sulfamoylacetylphenol [extracellular space] | several | - | - | -
SMVACIDte: beta-glucuronidase reaction product export simvastatin dihydroxy acid form | simvastatin dihydroxy acid form [cytosol] => simvastatin dihydroxy acid form [extracellular space] | several | - | - | -
SN38Gt2: Glucuronate transport in via proton symport SN38 glucuronide | H+ [extracellular space] + SN38 glucuronide [extracellular space] => H+ [cytosol] + SN38 glucuronide [cytosol] | several | - | - | -
SN38te: beta-glucuronidase reaction product export SN-38 (active metabolite of irinotecan) | SN-38 [cytosol] => SN-38 [extracellular space] | several | - | - | -
SO4t2: sulfate transport in via proton symport | H+ [extracellular space] + sulfate [extracellular space] <=> H+ [cytosol] + sulfate [cytosol] | several | - | - | -
SPMDabc: spermidine transport via ABC system | ATP [cytosol] + H2O [cytosol] + Spermidine [extracellular space] => ADP [cytosol] + H+ [cytosol] + phosphate [cytosol] + Spermidine [cytosol] | several | 3.6.3.31 | SAG0336_RS112265 and unknown genes and SAG0336_RS112255 and SAG0336_RS112260 and SAG0336_RS112270 and unknown gene | -
SPZ_GLCt2: Glucuronate transport in via proton symport Sulfinpyrazone Glucuronide | H+ [extracellular space] + Sulfinpyrazone Glucuronide [extracellular space] => H+ [cytosol] + Sulfinpyrazone Glucuronide [cytosol] | several | - | - | -
SPZ_SFN_GLCt2: Glucuronate transport in via proton symport Sulfinpyrazone Sulfone Glucuronide | H+ [extracellular space] + Sulfinpyrazone Sulfone Glucuronide [extracellular space] => H+ [cytosol] + Sulfinpyrazone Sulfone Glucuronide [cytosol] | several | - | - | -
SPZ_SFNte: beta-glucuronidase reaction product export Sulfinpyrazone Sulfone | Sulfinpyrazone Sulfone [cytosol] => Sulfinpyrazone Sulfone [extracellular space] | several | - | - | -
SPZte: beta-glucuronidase reaction product export Sulfinpyrazone | Sulfinpyrazone [cytosol] => Sulfinpyrazone [extracellular space] | several | - | - | -
STG_M3t2: Glucuronate transport in via proton symport Sitagliptin M3 (Ether Glucuronide Conjugate Of A Hydroxylated Derivative) | H+ [extracellular space] + Sitagliptin M3 (Ether Glucuronide Conjugate Of A Hydroxylated Derivative) [extracellular space] => H+ [cytosol] + Sitagliptin M3 (Ether Glucuronide Conjugate Of A Hydroxylated Derivative) [cytosol] | several | - | - | -
STG_M4t2: Glucuronate transport in via proton symport Sitagliptin M4 (N-Carbomyl Glucuronide Conjugate) | H+ [extracellular space] + Sitagliptin M4 (N-Carbomyl Glucuronide Conjugate) [extracellular space] => H+ [cytosol] + Sitagliptin M4 (N-Carbomyl Glucuronide Conjugate) [cytosol] | several | - | - | -
STGte: beta-glucuronidase reaction product export Sitagliptin | Sitagliptin [cytosol] => Sitagliptin [extracellular space] | several | - | - | -
SUCCt: Succinate transport via diffusion | Succinate [cytosol] <=> Succinate [extracellular space] | several | - | - | -
SUCpts: sucrose transport via PEP:Pyr PTS | Phosphoenolpyruvate [cytosol] + Sucrose [extracellular space] => Pyruvate [cytosol] + Sucrose 6-phosphate [cytosol] | several | 2.7.1.69 | SAG0336_RS118250 and SAG0336_RS120335 and unknown gene and SAG0336_RS120335 | -
S_4OH_WARF_GLCt2: Glucuronate transport in via proton symport S-4-Hydroxywarfarin Glucuronate | S-4-Hydroxywarfarin Glucuronate [extracellular space] + H+ [extracellular space] => S-4-Hydroxywarfarin Glucuronate [cytosol] + H+ [cytosol] | several | - | - | -
S_4OH_WARFte: beta-glucuronidase reaction product export S-4-Hydroxywarfarin | S-4-Hydroxywarfarin [cytosol] => S-4-Hydroxywarfarin [extracellular space] | several | - | - | -
S_6OH_WARF_GLCt2: Glucuronate transport in via proton symport S-6-Hydroxywarfarin Glucuronate | S-6-Hydroxywarfarin Glucuronate [extracellular space] + H+ [extracellular space] => S-6-Hydroxywarfarin Glucuronate [cytosol] + H+ [cytosol] | several | - | - | -
S_6OH_WARFte: beta-glucuronidase reaction product export S-6-Hydroxywarfarin | S-6-Hydroxywarfarin [cytosol] => S-6-Hydroxywarfarin [extracellular space] | several | - | - | -
TATt2: Glucuronate transport in via proton symport N-(2-Methyl-3-Chlorophenyl)-Anthranilic Acid | H+ [extracellular space] + N-(2-Methyl-3-Chlorophenyl)-Anthranilic Acid [extracellular space] => H+ [cytosol] + N-(2-Methyl-3-Chlorophenyl)-Anthranilic Acid [cytosol] | several | - | - | -
TGZ_GLCt2: Glucuronate transport in via proton symport Troglitazone Glucuronide | H+ [extracellular space] + Troglitazone Glucuronide [extracellular space] => H+ [cytosol] + Troglitazone Glucuronide [cytosol] | several | - | - | -
TGZte: beta-glucuronidase reaction product export Troglitazone | Troglitazone [cytosol] => Troglitazone [extracellular space] | several | - | - | -
THMabc: thiamine transport via ABC system | ATP [cytosol] + H2O [cytosol] + Thiamin [extracellular space] => ADP [cytosol] + H+ [cytosol] + phosphate [cytosol] + Thiamin [cytosol] | several | - | 1154927.3.803.peg | -
THRt2r: L-threonine reversible transport via proton symport | H+ [extracellular space] + L-threonine [extracellular space] <=> H+ [cytosol] + L-threonine [cytosol] | several | - | - | -
THSACMPte: beta-glucuronidase reaction product export thiomethyl-sulphoxide-conjugate-acetaminophen | thiomethyl-sulphoxide-conjugate-acetaminophen [cytosol] => thiomethyl-sulphoxide-conjugate-acetaminophen [extracellular space] | several | - | - | -
TLF_A_1Ate: beta-glucuronidase reaction product export Tolfenamic Acid 1A | Tolfenamic Acid 1A [cytosol] => Tolfenamic Acid 1A [extracellular space] | several | - | - | -
TLF_A_1Bte: beta-glucuronidase reaction product export Tolfenamic Acid 1B | Tolfenamic Acid 1B [cytosol] => Tolfenamic Acid 1B [extracellular space] | several | - | - | -
TLF_A_1Xte: beta-glucuronidase reaction product export Tolfenamic Acid 1X | Tolfenamic Acid 1X [cytosol] => Tolfenamic Acid 1X [extracellular space] | several | - | - | -
TLF_A_2Ate: beta-glucuronidase reaction product export Tolfenamic Acid 2A | Tolfenamic Acid 2A [cytosol] => Tolfenamic Acid 2A [extracellular space] | several | - | - | -
TLF_A_2te: beta-glucuronidase reaction product export Tolfenamic Acid 2 | Tolfenamic Acid 2 [cytosol] => Tolfenamic Acid 2 [extracellular space] | several | - | - | -
TLF_A_3te: beta-glucuronidase reaction product export Tolfenamic Acid 3 | Tolfenamic Acid 3 [cytosol] => Tolfenamic Acid 3 [extracellular space] | several | - | - | -
TLF_A_4te: beta-glucuronidase reaction product export Tolfenamic Acid 4 | Tolfenamic Acid 4 [cytosol] => Tolfenamic Acid 4 [extracellular space] | several | - | - | -
TLF_A_M1t2: Glucuronate transport in via proton symport N-(2-Hydroxymethyl-3-Chlorophenyl)-Anthranilic Acid | H+ [extracellular space] + N-(2-Hydroxymethyl-3-Chlorophenyl)-Anthranilic Acid [extracellular space] => H+ [cytosol] + N-(2-Hydroxymethyl-3-Chlorophenyl)-Anthranilic Acid [cytosol] | several | - | - | -
TLF_A_M2t2: Glucuronate transport in via proton symport N-(2-Hydroxymethyl-3-Chloro-4-Hydroxyphenyl)-Anthranilic Acid | H+ [extracellular space] + N-(2-Hydroxymethyl-3-Chloro-4-Hydroxyphenyl)-Anthranilic Acid [extracellular space] => H+ [cytosol] + N-(2-Hydroxymethyl-3-Chloro-4-Hydroxyphenyl)-Anthranilic Acid [cytosol] | several | - | - | -
TLF_A_M3t2: Glucuronate transport in via proton symport N-(2-Formyl-3-Chlorophenyl) Anthranilic Acid | H+ [extracellular space] + N-(2-Formyl-3-Chlorophenyl) Anthranilic Acid [extracellular space] => H+ [cytosol] + N-(2-Formyl-3-Chlorophenyl) Anthranilic Acid [cytosol] | several | - | - | -
TLF_A_M4At2: Glucuronate transport in via proton symport Tolfenamic Acid M4A | H+ [extracellular space] + Tolfenamic Acid M4A [extracellular space] => H+ [cytosol] + Tolfenamic Acid M4A [cytosol] | several | - | - | -
TLF_A_M4t2: Glucuronate transport in via proton symport N-(2-Methyl-3- Chloro-4-Hydroxyphenyl)-Anthranilic Acid | H+ [extracellular space] + N-(2-Methyl-3- Chloro-4-Hydroxyphenyl)-Anthranilic Acid [extracellular space] => H+ [cytosol] + N-(2-Methyl-3- Chloro-4-Hydroxyphenyl)-Anthranilic Acid [cytosol] | several | - | - | -
TLF_A_M5At2: Glucuronate transport in via proton symport Tolfenamic Acid M5A | H+ [extracellular space] + Tolfenamic Acid M5A [extracellular space] => H+ [cytosol] + Tolfenamic Acid M5A [cytosol] | several | - | - | -
TLF_A_M5Bt2: Glucuronate transport in via proton symport Tolfenamic Acid M5B | H+ [extracellular space] + Tolfenamic Acid M5B [extracellular space] => H+ [cytosol] + Tolfenamic Acid M5B [cytosol] | several | - | - | -
TLF_A_M6t2: Glucuronate transport in via proton symport N-(2-Carboxy-3-Chlorophenyl)-Anthranilic Acid | H+ [extracellular space] + N-(2-Carboxy-3-Chlorophenyl)-Anthranilic Acid [extracellular space] => H+ [cytosol] + N-(2-Carboxy-3-Chlorophenyl)-Anthranilic Acid [cytosol] | several | - | - | -
TLF_A_M9t2: Glucuronate transport in via proton symport N-(2-Methyl-3-Chloro-4-Metoxyphenyl)-Anthranilic Acid | H+ [extracellular space] + N-(2-Methyl-3-Chloro-4-Metoxyphenyl)-Anthranilic Acid [extracellular space] => H+ [cytosol] + N-(2-Methyl-3-Chloro-4-Metoxyphenyl)-Anthranilic Acid [cytosol] | several | - | - | -
TLF_Ate: beta-glucuronidase reaction product export Tolfenamic Acid | Tolfenamic Acid [cytosol] => Tolfenamic Acid [extracellular space] | several | - | - | -
TLMS_GLCt2: Glucuronate transport in via proton symport Telmisartan Glucuronide | H+ [extracellular space] + Telmisartan Glucuronide [extracellular space] => H+ [cytosol] + Telmisartan Glucuronide [cytosol] | several | - | - | -
TLMSte: beta-glucuronidase reaction product export Telmisartan | Telmisartan [cytosol] => Telmisartan [extracellular space] | several | - | - | -
TMACMPte: beta-glucuronidase reaction product export thiomethyl-conjugate-acetaminophen | thiomethyl-conjugate-acetaminophen [cytosol] => thiomethyl-conjugate-acetaminophen [extracellular space] | several | - | - | -
TOLCP_AC_GLCt2: Glucuronate transport in via proton symport Tolcapone N-Acetyl Amino Glucuronide | H+ [extracellular space] + Tolcapone N-Acetyl Amino Glucuronide [extracellular space] => H+ [cytosol] + Tolcapone N-Acetyl Amino Glucuronide [cytosol] | several | - | - | -
TOLCP_ACte: beta-glucuronidase reaction product export Tolcapone N-Acetyl Amino Metabolite | Tolcapone N-Acetyl Amino Metabolite [cytosol] => Tolcapone N-Acetyl Amino Metabolite [extracellular space] | several | - | - | -
TOLCP_AM_GLCt2: Glucuronate transport in via proton symport Tolcapone Amine Glucuronide | H+ [extracellular space] + Tolcapone Amine Glucuronide [extracellular space] => H+ [cytosol] + Tolcapone Amine Glucuronide [cytosol] | several | - | - | -
TOLCP_AMte: beta-glucuronidase reaction product export Tolcapone Amine Derivative | Tolcapone Amine Derivative [cytosol] => Tolcapone Amine Derivative [extracellular space] | several | - | - | -
TOLCP_GLCt2: Glucuronate transport in via proton symport Tolcapone 3-Beta-D-Glucuronide | H+ [extracellular space] + Tolcapone 3-Beta-D-Glucuronide [extracellular space] => H+ [cytosol] + Tolcapone 3-Beta-D-Glucuronide [cytosol] | several | - | - | -
TOLCPte: beta-glucuronidase reaction product export Tolcapone?è | Tolcapone [cytosol] => Tolcapone [extracellular space] | several | - | - | -
TPNOHte: beta-glucuronidase reaction product export Tempol Hydroxylamine | Tempol Hydroxylamine [cytosol] => Tempol Hydroxylamine [extracellular space] | several | - | - | -
TPNO_1GLC_4Gt2: Glucuronate transport in via proton symport Tempol 1-O-Glucuronide And 4-O-Glucoside | H+ [extracellular space] + Tempol 1-O-Glucuronide And 4-O-Glucoside [extracellular space] => H+ [cytosol] + Tempol 1-O-Glucuronide And 4-O-Glucoside [cytosol] | several | - | - | -
TPNO_4GLCt2: Glucuronate transport in via proton symport Tempol 4-O-Glucuronide | H+ [extracellular space] + Tempol 4-O-Glucuronide [extracellular space] => H+ [cytosol] + Tempol 4-O-Glucuronide [cytosol] | several | - | - | -
TPNO_4Gte: beta-glucuronidase reaction product export Tempol 4-O-Glucoside | Tempol 4-O-Glucoside [cytosol] => Tempol 4-O-Glucoside [extracellular space] | several | - | - | -
TREpts: trehalose transport via PEP:Pyr PTS | Phosphoenolpyruvate [cytosol] + Trehalose [extracellular space] => Pyruvate [cytosol] + alpha,alpha-Trehalose 6-phosphate [cytosol] | several | 2.7.1.69 | SAG0336_RS114945 and unknown gene and SAG0336_RS114945 and SAG0336_RS118250 | -
TRPt2r: L-tryptophan reversible transport via proton symport | H+ [extracellular space] + L-tryptophan [extracellular space] <=> H+ [cytosol] + L-tryptophan [cytosol] | several | - | - | -
TSACMGLUCt2: Glucuronate transport in via proton symport thiomethyl-sulphoxide-acetaminophen-glucuronide | H+ [extracellular space] + thiomethyl-sulphoxide-acetaminophen-glucuronide [extracellular space] => H+ [cytosol] + thiomethyl-sulphoxide-acetaminophen-glucuronide [cytosol] | several | - | - | -
TYRt2r: L-tyrosine reversible transport via proton symport | H+ [extracellular space] + L-tyrosine [extracellular space] <=> H+ [cytosol] + L-tyrosine [cytosol] | several | - | - | -
URAt2: uracil transport in via proton symport | H+ [extracellular space] + uracil [extracellular space] => H+ [cytosol] + uracil [cytosol] | several | - | SAG0336_RS112420 or WP_000174081.1 | -
VALabc: L-valine transport via ABC system | ATP [cytosol] + H2O [cytosol] + L-valine [extracellular space] => ADP [cytosol] + H+ [cytosol] + phosphate [cytosol] + L-valine [cytosol] | several | - | 1154927.3.272_24.peg or 1154927.3.273_25.peg or 1154927.3.274_26.peg or 1154927.3.275_23.peg or 1154927.3.276_22.peg | -
VALtec: L-Valine Transport via Diffusion (Extracellular to Cytosol) | L-valine [extracellular space] <=> L-valine [cytosol] | several | - | 1154927.3.1102_29.peg | -
VALt2: L valine transport in via proton symport | H+ [extracellular space] + L-valine [extracellular space] => H+ [cytosol] + L-valine [cytosol] | several | - | SAG0336_RS120590 or SAG0336_RS113955 | -
VALt4: L-Valine Transport in via Sodium Symport | Sodium [extracellular space] + L-valine [extracellular space] => Sodium [cytosol] + L-valine [cytosol] | several | - | 1154927.3.327_27.peg | -
XANt2: xanthine transport in via proton symport | H+ [extracellular space] + Xanthine [extracellular space] => H+ [cytosol] + Xanthine [cytosol] | several | - | 1154927.3.2077.peg | -
r2137: Major Facilitator(MFS) TCDB:2.A.1.14.6 | Chloride [extracellular space] <=> Chloride [cytosol] | several | - | SAG0336_RS115500 or SAG0336_RS112635 | -
tDHNA: Transport of 1,4-Dihydroxy-2-naphthoate, hypothetical reaction | 1,4-Dihydroxy-2-naphthoate [extracellular space] <=> 1,4-Dihydroxy-2-naphthoate [cytosol] | several | - | - | -
CD2t6r: cadmium transport out via antiport, reversible | Cadmium [cytosol] + H+ [extracellular space] + potassium [extracellular space] <=> Cadmium [extracellular space] + H+ [cytosol] + potassium [cytosol] | several | - | SAG0336_RS116140 | -
Kt1r: potassium transport via uniport reversible (facilitated diffusion) | potassium [extracellular space] <=> potassium [cytosol] | several | - | - | -
Kt3: potassium proton antiporter irreversible | H+ [extracellular space] + potassium [cytosol] => H+ [cytosol] + potassium [extracellular space] | several | - | (SAG0336_RS120805 or SAG0336_RS120620) or (SAG0336_RS120615 or SAG0336_RS120810) | -
ZN2t4: Zinc transport out via antiport | H+ [extracellular space] + potassium [extracellular space] + Zinc [cytosol] <=> H+ [cytosol] + potassium [cytosol] + Zinc [extracellular space] | several | - | SAG0336_RS116140 | -
ZNabc: zinc transport via ABC system | ATP [cytosol] + H2O [cytosol] + Zinc [extracellular space] => ADP [cytosol] + H+ [cytosol] + phosphate [cytosol] + Zinc [cytosol] | several | 3.6.3.5 | SAG0336_RS114765 and unknown gene and SAG0336_RS114770 | -
Cuabc: Copper transport via ABC system | ATP [cytosol] + Cu2+ [extracellular space] + H2O [cytosol] => ADP [cytosol] + Cu2+ [cytosol] + H+ [cytosol] + phosphate [cytosol] | several | 3.6.3.4 | SAG0336_RS115405 | -
Cut1: Copper export via ATPase | ATP [cytosol] + Cu2+ [cytosol] + H2O [cytosol] => ADP [cytosol] + Cu2+ [extracellular space] + H+ [cytosol] + phosphate [cytosol] | several | 3.6.3, 3.6.3.4 | SAG0336_RS115405 | -
HST_3_GLCt2: Glucuronate transport in via proton symport Hesperetin 3-O-Glucuronide (Aglycone Of Hesperidin) | H+ [extracellular space] + Hesperetin 3-O-Glucuronide (Aglycone Of Hesperidin) [extracellular space] => H+ [cytosol] + Hesperetin 3-O-Glucuronide (Aglycone Of Hesperidin) [cytosol] | several | - | - | -
HST_3_GLCte: beta-glucuronidase reaction product export Hesperetin 3-O-Glucuronide (Aglycone Of Hesperidin) | Hesperetin 3-O-Glucuronide (Aglycone Of Hesperidin) [cytosol] => Hesperetin 3-O-Glucuronide (Aglycone Of Hesperidin) [extracellular space] | several | - | - | -
HST_7_GLCt2: Glucuronate transport in via proton symport Hesperetin 7-O-Glucuronide (Aglycone Of Hesperidin) | H+ [extracellular space] + Hesperetin 7-O-Glucuronide (Aglycone Of Hesperidin) [extracellular space] => H+ [cytosol] + Hesperetin 7-O-Glucuronide (Aglycone Of Hesperidin) [cytosol] | several | - | - | -
HST_7_GLCte: beta-glucuronidase reaction product export Hesperetin 7-O-Glucuronide (Aglycone Of Hesperidin) | Hesperetin 7-O-Glucuronide (Aglycone Of Hesperidin) [cytosol] => Hesperetin 7-O-Glucuronide (Aglycone Of Hesperidin) [extracellular space] | several | - | - | -
MG2abc: magnesium transport via ABC system | ATP [cytosol] + H2O [cytosol] + magnesium [extracellular space] => ADP [cytosol] + H+ [cytosol] + magnesium [cytosol] + phosphate [cytosol] | several | 3.6.3.2 | - | -
MGt5: magnesium transport in/out via permease (no H+) | magnesium [cytosol] <=> magnesium [extracellular space] | several | - | (WP_000812121.1 or QOR44_RS04195 [WP_000634649.1]) or (SAG0336_RS120265 or SAG0336_RS118000 or SAG0336_RS115950) | -
RIBABCte: D-ribose transport out via ABC system | ATP [cytosol] + H2O [cytosol] + D-ribose [cytosol] => ADP [cytosol] + H+ [cytosol] + phosphate [cytosol] + D-ribose [extracellular space] | several | - | SAG0336_RS116650 and SAG0336_RS116640 and SAG0336_RS116645 and SAG0336_RS116635 | -
RIBabc: D-ribose transport via ABC system | ATP [cytosol] + H2O [cytosol] + D-ribose [extracellular space] => ADP [cytosol] + H+ [cytosol] + phosphate [cytosol] + D-ribose [cytosol] | several | 3.6.3.17 | SAG0336_RS116650 and SAG0336_RS116635 and SAG0336_RS116645 and SAG0336_RS116640 | -
TLF_A_M5t2: Glucuronate transport in via proton symport N-(2-Methyl-3-Chloro-5-Hydroxyphenyl)-Anthranilic Acid | H+ [extracellular space] + N-(2-Methyl-3-Chloro-5-Hydroxyphenyl)-Anthranilic Acid [extracellular space] => H+ [cytosol] + N-(2-Methyl-3-Chloro-5-Hydroxyphenyl)-Anthranilic Acid [cytosol] | several | - | - | -
TLF_A_M5te: beta-glucuronidase reaction product export N-(2-Methyl-3-Chloro-5-Hydroxyphenyl)-Anthranilic Acid | N-(2-Methyl-3-Chloro-5-Hydroxyphenyl)-Anthranilic Acid [cytosol] => N-(2-Methyl-3-Chloro-5-Hydroxyphenyl)-Anthranilic Acid [extracellular space] | several | - | - | -